Cardiolipin Biosynthesis CL(22:5(7Z,10Z,13Z,16Z,19Z)/18:2(9Z,12Z)/22:6(4Z,7Z,10Z,13Z,16Z,19Z)/22:5(7Z,10Z,13Z,16Z,19Z)) (SMP0095580, PW096601)

Organism: Rattus norvegicus
Category: Metabolic

Description:
Cardiolipin (CL) is an important component of the inner mitochondrial membrane where it constitutes about 20% of the total lipid composition. It is essential for the optimal function of numerous enzymes that are involved in mitochondrial energy metabolism (Wikipedia). Cardiolipin biosynthesis occurs mainly in the mitochondria, but there also exists an alternative synthesis route for CDP-diacylglycerol that takes place in the endoplasmic reticulum. This second route may supplement this pathway. All membrane-localized enzymes are coloured dark green in the image. First, dihydroxyacetone phosphate (or glycerone phosphate) from glycolysis is used by the cytosolic enzyme glycerol-3-phosphate dehydrogenase [NAD(+)] to synthesize sn-glycerol 3-phosphate. Second, the mitochondrial outer membrane enzyme glycerol-3-phosphate acyltransferase esterifies an acyl-group to the sn-1 position of sn-glycerol 3-phosphate to form 1-acyl-sn-glycerol 3-phosphate (lysophosphatidic acid or LPA). Third, the enzyme 1-acyl-sn-glycerol-3-phosphate acyltransferase converts LPA into phosphatidic acid (PA or 1,2-diacyl-sn-glycerol 3-phosphate) by esterifying an acyl-group to the sn-2 position of the glycerol backbone. PA is then transferred to the inner mitochondrial membrane to continue cardiolipin synthesis. Fourth, magnesium-dependent phosphatidate cytidylyltransferase catalyzes the conversion of PA into CDP-diacylglycerol. Fifth, CDP-diacylglycerol--glycerol-3-phosphate 3-phosphatidyltransferase synthesizes phosphatidylglycerophosphate (PGP). Sixth, phosphatidylglycerophosphatase and protein-tyrosine phosphatase dephosphorylates PGP to form phosphatidylglycerol (PG). Last, cardiolipin synthase catalyzes the synthesis of cardiolipin by transferring a phosphatidyl group from a second CDP-diacylglycerol to PG. It requires a divalent metal cation cofactor.

Reactions:
1. NADH + Dihydroxyacetone phosphate + Hydrogen Ion => NAD + Glycerol 3-phosphate; catalysed by Glycerol-3-phosphate dehydrogenase [NAD(+)], cytoplasmic (Gpd1l)
2. Clupanodonoyl-CoA + Glycerol 3-phosphate => Coenzyme A + LPA(22:5(7Z,10Z,13Z,16Z,19Z)/0:0); catalysed by Glycerol-3-phosphate acyltransferase 2, mitochondrial (Gpat2)
3. Linoleoyl-CoA + LPA(22:5(7Z,10Z,13Z,16Z,19Z)/0:0) => Coenzyme A + PA(22:5(7Z,10Z,13Z,16Z,19Z)/18:2(9Z,12Z)); catalysed by 1-acylglycerol-3-phosphate O-acyltransferase 1
4. Transport: PA(22:5(7Z,10Z,13Z,16Z,19Z)/18:2(9Z,12Z)) [Mitochondrial Outer Membrane] => PA(22:5(7Z,10Z,13Z,16Z,19Z)/18:2(9Z,12Z)) [Mitochondrial Inner Membrane]
5. PA(22:5(7Z,10Z,13Z,16Z,19Z)/18:2(9Z,12Z)) + Cytidine triphosphate => CDP-DG(22:5(7Z,10Z,13Z,16Z,19Z)/18:2(9Z,12Z)) + Pyrophosphate; catalysed by Phosphatidate cytidylyltransferase (Cds2); EC 2.7.7.41
6. CDP-DG(22:5(7Z,10Z,13Z,16Z,19Z)/18:2(9Z,12Z)) + Glycerol 3-phosphate => Cytidine monophosphate + PGP(22:5(7Z,10Z,13Z,16Z,19Z)/18:2(9Z,12Z)); catalysed by CDP-diacylglycerol--glycerol-3-phosphate 3-phosphatidyltransferase (Pgs1); EC 2.7.8.5
7. Water + PGP(22:5(7Z,10Z,13Z,16Z,19Z)/18:2(9Z,12Z)) => Phosphate + PG(22:5(7Z,10Z,13Z,16Z,19Z)/18:2(9Z,12Z)); catalysed by Phosphatidylglycerophosphatase and protein-tyrosine phosphatase 1 (Ptpmt1)
8. PG(22:5(7Z,10Z,13Z,16Z,19Z)/18:2(9Z,12Z)) + CDP-DG(22:6(4Z,7Z,10Z,13Z,16Z,19Z)/22:5(7Z,10Z,13Z,16Z,19Z)) => Cytidine monophosphate + CL(22:5(7Z,10Z,13Z,16Z,19Z)/18:2(9Z,12Z)/22:6(4Z,7Z,10Z,13Z,16Z,19Z)/22:5(7Z,10Z,13Z,16Z,19Z)); catalysed by Cardiolipin synthase (CMP-forming) (Crls1)

Linked pathways:
Glycolysis via Dihydroxyacetone phosphate

Proteins:
Phosphatidate cytidylyltransferase (Cds2, G3V8W2); Phosphatidylglycerophosphatase and protein-tyrosine phosphatase 1 (Ptpmt1, G3V7B6); CDP-diacylglycerol--glycerol-3-phosphate 3-phosphatidyltransferase (Pgs1, D4A5W8); Cardiolipin synthase (CMP-forming) (Crls1, Q5U2V5); Glycerol-3-phosphate dehydrogenase [NAD(+)] (Gpd1l, D3ZAP9); Glycerol-3-phosphate acyltransferase 2, mitochondrial (Gpat2, D3ZI76); 1-acylglycerol-3-phosphate O-acyltransferase 1

Metabolites:
CDP-DG(22:5(7Z,10Z,13Z,16Z,19Z)/18:2(9Z,12Z)); CDP-DG(22:6(4Z,7Z,10Z,13Z,16Z,19Z)/22:5(7Z,10Z,13Z,16Z,19Z)); CL(22:5(7Z,10Z,13Z,16Z,19Z)/18:2(9Z,12Z)/22:6(4Z,7Z,10Z,13Z,16Z,19Z)/22:5(7Z,10Z,13Z,16Z,19Z)); Clupanodonoyl-CoA; Coenzyme A; Cytidine monophosphate; Cytidine triphosphate; Dihydroxyacetone phosphate; Glycerol 3-phosphate; Hydrogen Ion; LPA(22:5(7Z,10Z,13Z,16Z,19Z)/0:0); Linoleoyl-CoA; NAD; NADH; PA(22:5(7Z,10Z,13Z,16Z,19Z)/18:2(9Z,12Z)); PG(22:5(7Z,10Z,13Z,16Z,19Z)/18:2(9Z,12Z)); PGP(22:5(7Z,10Z,13Z,16Z,19Z)/18:2(9Z,12Z)); Phosphate; Pyrophosphate; Water